AGORA2 Escherichia coli 199900 1: Purine catabolism
Organism: Escherichia coli 199900 1
17 reactions and 24 genes.

- 5-amino-1-(5-phospho-D-ribosyl)imidazole-4-carboxylate + H+ => 5-amino-1-(5-phospho-D-ribosyl)imidazole + CO2 in the cytosol. 5aizc decarboxylase (EC 4.1.1.21), encoded by (EC1999001_RS19045 and EC1999001_RS19050) or EC1999001_RS19050 or EC1999001_RS19045. MetaNetX MNXR81638.
- 5-Hydroxyisourate + H2O <=> 5-Hydroxy-2-oxo-4-ureido-2,5-dihydro-1H-imidazole-5-carboxylate + H+ in the cytosol. 5-Hydroxyisourate amidohydrolase, encoded by WP_024168443.1 or EC1999001_RS16025.
- Adenosine + H2O + H+ => Inosine + Ammonium in the cytosol. Adenosine Deaminase (EC 3.5.4.4), encoded by EC1999001_RS13550 or WP_000567478.1. Rhea 24411; KEGG R01560; MetaNetX MNXR95432.
- Inosine + phosphate <=> Hypoxanthine + alpha-D-Ribose 1-phosphate in the cytosol. Purine-Nucleoside Phosphorylase (Inosine) (EC 2.4.2.1, 2.4.2.15), encoded by EC1999001_RS00130 or EC1999001_RS10600 or (WP_000224877.1 or WP_001363348.1). Rhea 27649; KEGG R01863; MetaNetX MNXR103347.
- Deoxyinosine + phosphate <=> 2-Deoxy-D-ribose 1-phosphate + Hypoxanthine in the cytosol. Purine-Nucleoside Phosphorylase (Deoxyinosine) (EC 2.4.2.1, 2.4.2.4), encoded by EC1999001_RS00130 or EC1999001_RS10600 or (WP_000224877.1 or WP_001363348.1). Rhea 27753; KEGG R02748; MetaNetX MNXR103348.
- 2-deoxyadenosine + phosphate <=> 2-Deoxy-D-ribose 1-phosphate + Adenine in the cytosol. Purine-Nucleoside Phosphorylase (Deoxyadenosine) (EC 2.4.2.1), encoded by EC1999001_RS00130 or EC1999001_RS10600 or (WP_001363348.1 or WP_000224877.1). Rhea 27745; KEGG R02557; MetaNetX MNXR103344.
- Deoxyguanosine + phosphate <=> 2-Deoxy-D-ribose 1-phosphate + Guanine in the cytosol. Purine-Nucleoside Phosphorylase (Deoxyguanosine) (EC 2.4.2.1, 2.4.2.4), encoded by EC1999001_RS00130 or EC1999001_RS10600 or (WP_001363348.1 or WP_000224877.1). Rhea 27741; KEGG R01969; MetaNetX MNXR103346.
- Guanine + H2O + H+ => Ammonium + Xanthine in the cytosol. Guanine Deaminase (EC 3.5.4.3), encoded by (EC1999001_RS08015 or WP_001739600.1) or (WP_000567478.1 or EC1999001_RS13550). Rhea 14668; KEGG R01676; MetaNetX MNXR100464.
- Diphosphate + Xanthosine 5-phosphate <=> 5-Phospho-alpha-D-ribose 1-diphosphate + Xanthine in the cytosol. Xanthine phosphoribosyltransferase, reversible (EC 2.4.2.22, 2.4.2.8), encoded by EC1999001_RS21520 or EC1999001_RS20215 or WP_001291992.1. MetaNetX MNXR70076.
- H2O + NAD+ + Xanthine => H+ + NADH + Urate in the cytosol. Xanthine:NAD+ Oxidoreductase (EC 1.17.1.4), encoded by EC1999001_RS20105 or (EC1999001_RS08090 and EC1999001_RS08095 and EC1999001_RS08100). MetaNetX MNXR5348.
- Guanosine + phosphate <=> Guanine + alpha-D-Ribose 1-phosphate in the cytosol. Purine-Nucleoside Phosphorylase (Guanosine) (EC 2.4.2.1, 2.4.2.15), encoded by EC1999001_RS00130 or EC1999001_RS10600 or (WP_001363348.1 or WP_000224877.1). Rhea 13236; KEGG R02147; MetaNetX MNXR103345.
- Nebularine + phosphate <=> Purine + alpha-D-Ribose 1-phosphate in the cytosol. Purine nucleoside:orthophosphate ribosyltransferase, encoded by WP_000224877.1 or WP_001363348.1.
- Adenosine + H2O => Adenine + D-ribose in the cytosol. adenosine hydrolase (EC 3.2.2.8), encoded by EC1999001_RS22000 or EC1999001_RS11000. MetaNetX MNXR68287.
- Allantoin + H2O => allantoate + H+ in the cytosol. allantoinase (EC 3.5.2.5), encoded by EC1999001_RS19100. MetaNetX MNXR81659.
- H2O + IMP => Inosine + phosphate in the cytosol. 5-Nucleotidase (IMP) (EC 3.1.3.5, 3.1.3.99), encoded by EC1999001_RS19225. Rhea 27721; KEGG R01126; MetaNetX MNXR102030.
- NAD+ + (-)-Ureidoglycolate => H+ + NADH + Oxalureate in the cytosol. ureidoglycolate dehydrogenase (EC 1.1.1.154), encoded by EC1999001_RS19075 or EC1999001_RS19075. MetaNetX MNXR5296.
- NADP+ + (-)-Ureidoglycolate <=> H+ + NADPH + Oxalureate in the cytosol. (S)-urdglyc[c]:nad[c]P+ oxidoreductase (EC 1.1.1.154), encoded by EC1999001_RS19075 or EC1999001_RS19075. MetaNetX MNXR6856.

Genes: EC1999001_RS19045, EC1999001_RS19050, WP_024168443.1, EC1999001_RS16025, EC1999001_RS13550, WP_000567478.1, EC1999001_RS22000, EC1999001_RS11000, EC1999001_RS19100, EC1999001_RS08015, WP_001739600.1, EC1999001_RS19225, WP_000224877.1, WP_001363348.1, EC1999001_RS00130, EC1999001_RS10600, EC1999001_RS19075, EC1999001_RS21520, EC1999001_RS20215, WP_001291992.1, EC1999001_RS20105, EC1999001_RS08090, EC1999001_RS08095, EC1999001_RS08100